One subsystem of AGORA2 Klebsiella pneumoniae subsp pneumoniae KPNIH7, a genome-scale metabolic model of Klebsiella pneumoniae subsp pneumoniae KPNIH7, version 2.01: 4 reactions and 6 genes.
Reactions are grouped by the subsystem they have in other AGORA2 strains.

reaction | equation | compartment | EC | gene rule | PMID
Adenine Phosphoribosyltransferase | Adenine + 5-Phospho-alpha-D-ribose 1-diphosphate => AMP + Diphosphate | cytoplasm | 2.4.2.7, 2.4.2.8 | KPNIH7_RS27175 or WP_002892145.1 | -
Guanine Phosphoribosyltransferase | Guanine + 5-Phospho-alpha-D-ribose 1-diphosphate => GMP + Diphosphate | cytoplasm | 2.4.2.22, 2.4.2.7, 2.4.2.8 | KPNIH7_RS07890 or KPNIH7_RS26130 | -
Hypoxanthine Phosphoribosyltransferase (Hypoxanthine) | Hypoxanthine + 5-Phospho-alpha-D-ribose 1-diphosphate => IMP + Diphosphate | cytoplasm | 2.4.2.8 | KPNIH7_RS07890 | -
uracil phosphoribosyltransferase | 5-Phospho-alpha-D-ribose 1-diphosphate + uracil => Diphosphate + UMP | cytoplasm | 2.4.2.9 | unknown gene and (WP_002913827.1 or KPNIH7_RS07135) | -

Genes: KPNIH7_RS27175, WP_002892145.1, KPNIH7_RS07890, KPNIH7_RS26130, WP_002913827.1, KPNIH7_RS07135

Subsystem: Nucleotide salvage pathway